490.6 (emmamglass/PATHGENN): Pyrimidine metabolism
Organism: Neisseria sicca
39 reactions and 37 genes.
The model file names no subsystems; reactions are grouped by the subsystem or pathway that their identifiers have in BiGG, VMH, KEGG or MetaCyc, so a group may be only a fragment of its pathway.
Identifiers like nsi:A6J88_08215 are KEGG genes, often of other species, which seem to stand in for this genome's matching genes.

reaction | equation | compartment | EC | gene rule | PMID
rxn29952_c: 5'-Nucleotidase (Dcmp) | dCMP + H2O → Deoxycytidine + Phosphate | cytosol | 3.1.3.-, 3.1.3.5 | nsi:A6J88_08215 or nsi:A6J88_11770 or bana:BARAN1_0251 or mdv:C5Q96_06450 | -
rxn32982_c: Cytidine-5'-Monophosphate Phosphohydrolase | CMP + H2O → Cytidine + Phosphate | cytosol | 3.1.3.5, 3.1.3.91 | nsi:A6J88_08215 or nsi:A6J88_11770 or bana:BARAN1_0251 or mdv:C5Q96_06450 | -
rxn38244_c: ODCase | Orotidylic acid + H+ → CO2 + UMP | cytosol | 4.1.1.23 | nsi:A6J88_07820 | -
rxn31059_c: Rxnqt-4150 | UMP + H2O → Uridine + Phosphate | cytosol | 3.1.3.5 | nsi:A6J88_08215 or nsi:A6J88_11770 or bana:BARAN1_0251 or mdv:C5Q96_06450 | -
rxn32095_c: Ump Kinase | ATP + H+ + UMP ⇌ ADP + UDP | cytosol | 2.7.4.14, 2.7.4.22, 2.7.4.4 | nsi:A6J88_04300 or nsi:A6J88_07650 | -
rxn15049_c: Cytidine-5'-Monophosphate Phosphoribohydrolase | H2O + CMP ⇌ Cytosine + alpha-D-Ribose 5-phosphate | cytosol | 3.2.2.10 | ege:EM595_2836 | -
rxn00717_c: Cytosine aminohydrolase | H2O + H+ + Cytosine → NH3 + Uracil | cytosol | 3.5.4.1 | nma:NMA1129 | -
rxn29942_c: UMP diphosphorylase | Uracil + PRPP → PPi + H+ + UMP | cytosol | 2.4.2.9 | nsi:A6J88_07105 | -
rxn00719_c: 5,6-Dihydrouracil:NAD+ oxidoreductase | Hydrouracil + NAD ⇌ NADH + H+ + Uracil | cytosol | 1.3.1.1 | aar:Acear_0460 | -
rxn38060_c: CARBPSYN-RXN | H2O + 2 ATP + L-Glutamine + H2CO3 → Carbamoylphosphate + 2 ADP + Phosphate + L-Glutamate + 2 H+ | cytosol | 6.3.5.5 | haxi:HAALTHF_04080n or nsi:A6J88_00470 or nsi:A6J88_04750 or nsi:A6J88_00500 | -
rxn35448_c: ASPCARBTRANS-RXN | L-Aspartate + Carbamoylphosphate → Phosphate + H+ + N-Carbamoyl-L-aspartate | cytosol | 2.1.3.2 | nsi:A6J88_03460 or nsi:A6J88_03465 | -
rxn35449_c: Dihydroorotase | N-Carbamoyl-L-aspartate + H+ ⇌ H2O + S-Dihydroorotate | cytosol | 3.5.2.3 | nsi:A6J88_12675 | -
rxn38082_c: Dihydroorotate Dehydrogenase (Ambiguous) | S-Dihydroorotate + O2 → Orotate + H2O2 | cytosol | 1.3.3.1, 1.3.98.1 | nsi:A6J88_09380 | -
rxn38243_c: OPRT | PPi + H+ + Orotidylic acid ⇌ PRPP + Orotate | cytosol | 2.4.2.10 | nsi:A6J88_04230 | -
rxn31423_c: (S)-dihydroorotate:quinone oxidoreductase | Chinone + S-Dihydroorotate ⇌ Quinol + Orotate | cytosol | 1.3.5.2 | nsi:A6J88_04505 | -
rxn16149_c: 3-Hydroxypropionate:Nadp+ Oxidoreductase | Hydracrylic acid + NADP ⇌ 3-Oxopropanoate + NADPH + H+ | cytosol | 1.1.1.-, 1.1.1.298 | nsi:A6J88_11690 | -
rxn33550_c: ATP:UDP phosphotransferase | ATP + UDP ⇌ ADP + UTP | cytosol | 2.7.4.6 | nsi:A6J88_07675 | -
rxn00407_c: CTP aminohydrolase | H2O + CTP + H+ ⇌ UTP + NH3 | cytosol | 3.5.4.13 | nsi:A6J88_09910 | -
rxn33242_c: CTP synthase | H2O + ATP + L-Glutamine + UTP → ADP + Phosphate + L-Glutamate + CTP + 2 H+ | cytosol | 6.3.4.2 | hhm:BN341_18130 or nsi:A6J88_06120 | -
rxn32981_c: ATP:CDP phosphotransferase | CDP + ATP ⇌ ADP + CTP | cytosol | 2.7.4.6 | nsi:A6J88_07675 | -
rxn32058_c: Utp:Ammonia Ligase (Adp-Forming) | ATP + NH3 + UTP → ADP + Phosphate + CTP + 2 H+ | cytosol | 6.3.4.2 | hhm:BN341_18130 or nsi:A6J88_06120 | -
rxn00107_c: Atp:2'-Deoxy-5-Hydroxymethylcytidine-5'-Diphosphate Phosphotransferase | 2'-Deoxy-5-hydroxymethylcytidine-5'-diphosphate + ATP ⇌ 2'-Deoxy-5-hydroxymethylcytidine-5'-triphosphate + ADP | cytosol | 2.7.4.6 | nsi:A6J88_07675 | -
rxn01025_c: 5-Methylcytosine aminohydrolase | 5-Methylcytosine + H2O + H+ ⇌ Thymine + NH3 | cytosol | 3.5.4.1 | nma:NMA1129 | -
rxn01027_c: 5,6-Dihydrothymine:NAD+ oxidoreductase | Dihydrothymine + NAD ⇌ NADH + H+ + Thymine | cytosol | 1.3.1.1 | aar:Acear_0460 | -
rxn27766_c: Cytidylate Kinase | ATP + CMP + H+ ⇌ ADP + CDP | cytosol | 2.7.4.14, 2.7.4.25 | nsi:A6J88_07650 | -
rxn30430_c: 2'-Deoxycytidine diphosphate:oxidized-thioredoxin 2'-oxidoreductase | CDP + trdrd ⇌ H2O + dCDP + trdox | cytosol | 1.17.4.1 | nsi:A6J88_11305 or nsi:A6J88_11295 | -
rxn32308_c: Dcdp Phosphotransferase | dCDP + ATP ⇌ ADP + dCTP | cytosol | 2.7.4.6 | nsi:A6J88_07675 | -
rxn32567_c: Dctp Deaminase | dCTP + H2O + H+ ⇌ dUTP + NH3 | cytosol | 3.5.4.13 | nsi:A6J88_09910 | -
rxn32257_c: Dutp Pyrophosphatase | H2O + dUTP → PPi + 2 H+ + dUMP | cytosol | 3.6.1.19, 3.6.1.23 | nsi:A6J88_12715 or gct:GC56T3_0826 or nsi:A6J88_07900 | -
rxn29956_c: 5'-Nucleotidase (Dump) | dUMP + H2O → Deoxyuridine + Phosphate | cytosol | 3.1.3.5 | nsi:A6J88_08215 or nsi:A6J88_11770 or bana:BARAN1_0251 or mdv:C5Q96_06450 | -
rxn32556_c: 5,10-Methylenetetrahydrofolate:dUMP C-methyltransferase | 5-10-Methylenetetrahydrofolate + dUMP → dTMP + Dihydrofolate | cytosol | 2.1.1.45 | nsi:A6J88_05900 | -
rxn29955_c: 5'-nucleotidase (dTMP) | dTMP + H2O → Thymidine + Phosphate | cytosol | 3.1.3.35, 3.1.3.5 | nsi:A6J88_08215 or nsi:A6J88_11770 or bana:BARAN1_0251 or mdv:C5Q96_06450 | -
rxn33672_c: Thymidylate Kinase | ATP + H+ + dTMP ⇌ ADP + dTDP | cytosol | 2.7.4.12, 2.7.4.13, 2.7.4.9 | nsi:A6J88_00785 | -
rxn32898_c: Dtdp Phosphotransferase | dTDP + ATP ⇌ ADP + TTP | cytosol | 2.7.4.6 | nsi:A6J88_07675 | -
rxn30447_c: ATP:dUMP phosphotransferase | ATP + H+ + dUMP ⇌ ADP + dUDP | cytosol | 2.7.4.4, 2.7.4.9 | nsi:A6J88_00785 | -
rxn33340_c: Dudp Phosphotransferase | dUDP + ATP ⇌ ADP + dUTP | cytosol | 2.7.4.6 | nsi:A6J88_07675 | -
rxn30431_c: 2'-Deoxyuridine 5'-diphosphate:oxidized-thioredoxin | UDP + trdrd ⇌ H2O + dUDP + trdox | cytosol | 1.17.4.1 | nsi:A6J88_11305 or nsi:A6J88_11295 | -
rxn32758_c: Thioredoxin Reductase (Nadph) | trdox + NADPH + H+ ⇌ trdrd + NADP | cytosol | 1.6.4.5, 1.8.1.9 | sali:L593_11230 or hdl:HALDL1_09755 or psim:KR76_26690 or ipo:Ilyop_2474 | -
rxn28376_c: Cytidylate Kinase | ATP + H+ + dCMP ⇌ ADP + dCDP | cytosol | 2.7.4.14, 2.7.4.25 | nsi:A6J88_07650 | -